One subsystem of Lreu_merged (Lactobacillus_reuteri_MM41A_GEM), a genome-scale metabolic model of Limosilactobacillus reuteri: 5 reactions and 9 genes.
The model file names no subsystems; reactions are grouped by the subsystem or pathway that their identifiers have in BiGG, VMH, KEGG or MetaCyc, so a group may be only a fragment of its pathway.

1. Carbamate kinase, EC 2.7.2.2
   ATP + CO2 + Ammonium <-> ADP + Carbamoyl phosphate + 2 H+  (cytosol)
   Genes: LLMG_RS11580_missing or MBLCLPDI_00469

2. Allantoinase, EC 3.5.2.5
   Allantoin + H2O -> Allantoate + H+  (cytosol)
   Genes: MBLCLPDI_00130

3. NADH:flavorubredoxin oxidoreductase, EC 1.7.1.14
   H+ + NADH + 2 Nitric oxide -> H2O + Nitrous oxide + NAD+  (cytosol)
   Genes: MBLCLPDI_00072 and b2710_missing

4. nitrate reductase NADH
   H+ + NADH + Nitrate -> H2O + NAD+ + Nitrite  (cytosol)
   Genes: MBLCLPDI_01103 and MBLCLPDI_01102 and MBLCLPDI_01101 and MBLCLPDI_01100

5. nitrate reductase NADPH
   H+ + NADPH + Nitrate -> H2O + NADP+ + Nitrite  (cytosol)
   Genes: MBLCLPDI_01103 and MBLCLPDI_01102 and MBLCLPDI_01101 and MBLCLPDI_01100

Subsystem: Nitrogen metabolism